Pyruvate metabolism in Salmonella enterica subsp enterica serovar Enteritidis str 18569
Subsystem of AGORA2 Salmonella enterica subsp enterica serovar Enteritidis str 18569, a genome-scale metabolic model of Salmonella enterica subsp enterica serovar Enteritidis str 18569, version 2.01. It holds 34 reactions and 67 genes.

1. S-(2-Hydroxyacyl)glutathione hydrolase
   H2O + S-(2-Hydroxyacyl)glutathione <=> 2-Hydroxy carboxylate + Reduced glutathione  (cytosol)
   Genes: WP_000286124.1

2. Lactoylglutathione Lyase, EC 4.4.1.5
   Reduced glutathione + methylglyoxal => (R)-S-lactoylglutathionate(1-)  (cytosol)
   Genes: SEE18569_RS10630 or WP_001237787.1

3. Hydroxyacylglutathione Hydrolase, EC 3.1.2.6
   H2O + (R)-S-lactoylglutathionate(1-) => Reduced glutathione + H+ + D-lactate  (cytosol)
   Genes: (SEE18569_RS17645 or WP_001052774.1) or WP_000286124.1

4. D-Lactate dehydrogenase irreversible, EC 1.1.2.4, 1.1.2.5
   2 Ferricytochrome c + D-lactate => 2 Ferrocytochrome C + 2 H+ + Pyruvate  (cytosol)
   Genes: WP_000095232.1 or SEE18569_RS07740 or SEE18569_RS11700

5. 2-aceto-2-hydroxybutanoate synthase, EC 2.2.1.6
   2-Oxobutanoate + H+ + Pyruvate => (S)-2-Aceto-2-hydroxybutanoate + CO2  (cytosol)
   Genes: WP_000168439.1

6. acetylenedicarboxylate carboxy-lyase (pyruvate-forming)
   Acetylenedicarboxylate + H2O + H+ <=> CO2 + Pyruvate  (cytosol)
   Genes: WP_001173257.1

7. D-Lactate Dehydrogenase, EC 1.1.1.28
   D-lactate + NAD+ <=> H+ + NADH + Pyruvate  (cytosol)
   Genes: (WP_000095232.1 or SEE18569_RS11700 or SEE18569_RS07740) or (WP_000095232.1 or SEE18569_RS11700 or SEE18569_RS07740)

8. pyruvate formate lyase, EC 2.3.1.54
   CoA + Pyruvate => Acetyl-CoA + Formate  (cytosol)
   Genes: (SEE18569_RS02955 or SEE18569_RS14450 or SEE18569_RS14915 or SEE18569_RS21305) or (SEE18569_RS14460 or SEE18569_RS21300 or SEE18569_RS14910)

9. acetaldehyde dehydrogenase (acetylating), EC 1.2.1.10
   Acetaldehyde + CoA + NAD+ <=> Acetyl-CoA + H+ + NADH  (cytosol)
   Genes: SEE18569_RS12335 or SEE18569_RS06275

10. Acetyl-CoA:carbon-dioxide ligase (ADP-forming), EC 6.4.1.2
   Acetyl-CoA + Carboxybiotin-carboxyl-carrier protein => Holocarboxylase (biotin covalent bound to Lys residue of apoC) + Malonyl-CoA  (cytosol)
   Genes: SEE18569_RS17790 and SEE18569_RS06795

11. Pyruvate-flavodoxin oxidoreductase (EC 1.2.7.-), EC 1.2.7.1
   Acetyl-CoA + CO2 + Reduced ferredoxin <=> CoA + Oxidized ferredoxin + H+ + Pyruvate  (cytosol)
   Genes: SEE18569_RS11720

12. pyruvate oxidase, EC 1.2.2.2
   H2O + Pyruvate + Ubiquinone-8 => Acetate + CO2 + Ubiquinol-8  (cytosol)
   Genes: SEE18569_RS14635

13. acetate kinase, EC 2.7.2.1
   Acetate + ATP <=> Acetyl phosphate + ADP  (cytosol)
   Genes: (WP_000095689.1 or SEE18569_RS02950 or SEE18569_RS06945) or (WP_000120647.1 or SEE18569_RS02950)

14. acylphosphatase (2), EC 3.6.1.7
   Acetyl phosphate + H2O => Acetate + H+ + phosphate  (cytosol)
   Genes: SEE18569_RS14100

15. Pyrophosphate:acetate phosphotransferase
   Acetate + Diphosphate => Acetyl phosphate + phosphate  (cytosol)
   Genes: SEE18569_RS16375 or WP_000428751.1 or SEE18569_RS19725 or WP_000855344.1

16. phosphotransacetylase, EC 2.3.1.8
   Acetyl-CoA + phosphate <=> Acetyl phosphate + CoA  (cytosol)
   Genes: WP_000582935.1 or WP_000086692.1 or SEE18569_RS06940

17. pyruvate decarboxylase, EC 4.1.1.1
   H+ + Pyruvate => Acetaldehyde + CO2  (cytosol)
   Genes: SEE18569_RS06570 or SEE18569_RS06570

18. pyruvate oxidase, EC 1.2.3.3
   H+ + O2 + phosphate + Pyruvate => Acetyl phosphate + CO2 + Hydrogen peroxide  (cytosol)
   Genes: WP_000815309.1

19. D-lactate dehydrogenase, EC 1.1.2.4
   D-lactate + Ubiquinone-8 => Pyruvate + Ubiquinol-8  (cytosol)
   Genes: SEE18569_RS07740 or WP_000095232.1 or SEE18569_RS11700

20. L-Citramalyl-CoA hydro-lyase
   (3S)-citramalyl-CoA(5-) <=> H2O + itaconyl-CoA(5-)  (cytosol)
   Genes: SEE18569_RS00060

21. aldehyde dehydrogenase (aminoacetaldehyde, nad[c]), EC 1.2.1.3
   Aminoacetaldehyde + H2O + NAD+ <=> Glycine + 2 H+ + NADH  (cytosol)
   Genes: WP_000153505.1 or WP_001097684.1 or WP_000183988.1 or SEE18569_RS03525 or WP_001286397.1

22. (R)-Acetoin racemase
   (R)-Acetoin <=> (S)-Acetoin  (cytosol)
   Genes: WP_000816284.1 or SEE18569_RS01760 or SEE18569_RS21495

23. 2-Oxogluterate synthase, EC 1.2.4.2, 1.8.1.4, 2.3.1.61
   CO2 + NADH + Succinyl-CoA => 2-Oxoglutarate + CoA + NAD+  (cytosol)
   Genes: SEE18569_RS15455 or SEE18569_RS15450 or WP_000972965.1

24. alcohol dehydrogenase (glycerol), EC 1.1.1.1
   D-Glyceraldehyde + H+ + NADH <=> Glycerol + NAD+  (cytosol)
   Genes: WP_000864924.1 or WP_000152558.1 or SEE18569_RS11280 or SEE18569_RS19620 or WP_000645184.1 or SEE18569_RS12335

25. 2-Hydroxyethylenedicarboxylate hydro-lyase
   enol-Oxaloacetate <=> Acetylenedicarboxylate + H2O  (cytosol)
   Genes: WP_001173257.1

26. Lactaldehyde Dehydrogenase, EC 1.2.1.22
   H2O + (S)-lactaldehyde + NAD+ => 2 H+ + L-lactate + NADH  (cytosol)
   Genes: SEE18569_RS00760 or SEE18569_RS21675

27. S lactate acetaldehyde lyase formate forming
   L-lactate => Acetaldehyde + Formate  (cytosol)
   Genes: SEE18569_RS19135

28. L-Lactate dehydrogenase, irreversible
   2 Ferricytochrome c + L-lactate => 2 Ferrocytochrome C + 2 H+ + Pyruvate  (cytosol)
   Genes: SEE18569_RS00690

29. L-Lactate dehydrogenase (ubiquinone), EC 1.1.2.3
   L-lactate + Ubiquinone-8 => Pyruvate + Ubiquinol-8  (cytosol)
   Genes: SEE18569_RS00690

30. L-Lactate dehydrogenase (menaquinone), EC 1.1.2.3
   L-lactate + Menaquinone 8 => Menaquinol 8 + Pyruvate  (cytosol)
   Genes: SEE18569_RS00690

31. Lactaldehyde reductase (glycolaldehyde)
   glycolaldehyde + H+ + NADH <=> 1,2-Ethanediol + NAD+  (cytosol)
   Genes: WP_000009264.1 or SEE18569_RS04325 or WP_000013564.1

32. Malic Enzyme (NADP), EC 1.1.1.40
   L-malate + NADP+ => CO2 + NADPH + Pyruvate  (cytosol)
   Genes: WP_000344299.1 or SEE18569_RS06235

33. Methylglyoxal Synthase, EC 4.2.3.3
   Dihydroxyacetone phosphate => methylglyoxal + phosphate  (cytosol)
   Genes: SEE18569_RS14135 or WP_000424187.1

34. phosphoenolpyruvate carboxylase, EC 4.1.1.31
   CO2 + H2O + Phosphoenolpyruvate => H+ + Oxaloacetate + phosphate  (cytosol)
   Genes: WP_001005548.1 or SEE18569_RS21280